Amino sugar and nucleotide sugar metabolism in Cutibacterium acnes KPA171202
Subsystem of KBase model GCF_000008345.1, a genome-scale metabolic model of Cutibacterium acnes KPA171202. It holds 13 reactions and 14 genes.
The model file names no subsystems; reactions are grouped by the subsystem or pathway that their identifiers have in BiGG, VMH, KEGG or MetaCyc, so a group may be only a fragment of its pathway.

reaction | equation | compartment | EC | gene rule | PMID
N-Acetyl-D-glucosamine-6-phosphate amidohydrolase | H2O + N-Acetyl-D-glucosamine 6-phosphate <=> Acetate + D-Glucosamine phosphate | cytosol | 3.5.1.25 | PPA_RS02460 | -
D-glucosamine-6-phosphate aminohydrolase (ketol isomerizing) | H2O + D-Glucosamine phosphate => NH3 + D-fructose-6-phosphate | cytosol | 3.5.99.6 | PPA_RS02420 | -
D-Glucosamine 1-phosphate 1,6-phosphomutase | D-Glucosamine1-phosphate <=> D-Glucosamine phosphate | cytosol | 5.4.2.10 | PPA_RS09085 | -
N-Acetyl-D-glucosamine 6-phosphate 2-epimerase | N-Acetyl-D-glucosamine 6-phosphate <=> N-Acetylmannosamine 6-phosphate | cytosol | 5.1.3.9 | PPA_RS01520 and PPA_RS10045 | -
ATP:N-acyl-D-mannosamine 6-phosphotransferase | ATP + N-Acetyl-D-mannosamine <=> ADP + H+ + N-Acetylmannosamine 6-phosphate | cytosol | 2.7.1.60 | PPA_RS00415 | -
UDP-N-acetylmuramate:NADP+ oxidoreductase | NADP + UDP-MurNAc <=> NADPH + H+ + UDP-N-acetylglucosamine enolpyruvate | cytosol | 1.1.1.158, 1.3.1.98 | PPA_RS09515 | -
Phosphoenolpyruvate:UDP-N-acetyl-D-glucosamine 1-carboxyvinyl-transferase | UDP-N-acetylglucosamine + Phosphoenolpyruvate <=> Phosphate + UDP-N-acetylglucosamine enolpyruvate | cytosol | 2.5.1.7 | PPA_RS06185 | -
chitobiose N-acetylglucosaminohydrolase | H2O + Chitobiose => 2 N-Acetyl-D-glucosamine | cytosol | 3.2.1.52 | PPA_RS08315 and PPA_RS10895 | -
Acetyl-CoA:D-glucosamine-1-phosphate N-acetyltransferase | Acetyl-CoA + D-Glucosamine1-phosphate => CoA + H+ + N-Acetyl-D-glucosamine1-phosphate | cytosol | 2.3.1.157 | PPA_RS02715 and PPA_RS04660 | -
UTP:N-acetyl-alpha-D-glucosamine-1-phosphate uridylyltransferase | UTP + N-Acetyl-D-glucosamine1-phosphate <=> PPi + UDP-N-acetylglucosamine | cytosol | 2.7.7.23 | PPA_RS02715 and PPA_RS04660 | -
UDP-N-acetyl-D-glucosamine 2-epimerase | H2O + UDP-N-acetylglucosamine => UDP + N-Acetyl-D-mannosamine | cytosol | 3.2.1.183, 5.1.3.14 | PPA_RS00760 | -
UDP-N-acetyl-D-glucosamine 4-epimerase | UDP-N-acetylglucosamine <=> UDP-N-acetyl-D-galactosamine | cytosol | 5.1.3.2, 5.1.3.7 | PPA_RS00330 | -
UDP-N-acetyl-D-glucosamine 2-epimerase | UDP-N-acetylglucosamine <=> UDP-N-acetyl-D-mannosamine | cytosol | 5.1.3.14 | PPA_RS00760 | -

Genes: PPA_RS00760, PPA_RS00330, PPA_RS02460, PPA_RS00415, PPA_RS02420, PPA_RS01520, PPA_RS10045, PPA_RS09515, PPA_RS06185, PPA_RS08315, PPA_RS10895, PPA_RS02715, PPA_RS04660, PPA_RS09085